Cardiolipin Biosynthesis CL(a-13:0/15:0/a-15:0/19:0) (SMP0232128)

Organism: Homo sapiens
Category: Metabolite Pathway / Metabolic

Summary
Cardiolipin (CL) is an important component of the inner mitochondrial membrane where it constitutes about 20% of the total lipid composition. It is essential for the optimal function of numerous enzymes that are involved in mitochondrial energy metabolism (Wikipedia). Cardiolipin biosynthesis occurs mainly in the mitochondria, but there also exists an alternative synthesis route for CDP-diacylglycerol that takes place in the endoplasmic reticulum. This second route may supplement this pathway. All membrane-localized enzymes are coloured dark green in the image. First, dihydroxyacetone phosphate (or glycerone phosphate) from glycolysis is used by the cytosolic enzyme glycerol-3-phosphate dehydrogenase [NAD(+)] to synthesize sn-glycerol 3-phosphate. Second, the mitochondrial outer membrane enzyme glycerol-3-phosphate acyltransferase esterifies an acyl-group to the sn-1 position of sn-glycerol 3-phosphate to form 1-acyl-sn-glycerol 3-phosphate (lysophosphatidic acid or LPA). Third, the enzyme 1-acyl-sn-glycerol-3-phosphate acyltransferase converts LPA into phosphatidic acid (PA or 1,2-diacyl-sn-glycerol 3-phosphate) by esterifying an acyl-group to the sn-2 position of the glycerol backbone. PA is then transferred to the inner mitochondrial membrane to continue cardiolipin synthesis. Fourth, magnesium-dependent phosphatidate cytidylyltransferase catalyzes the conversion of PA into CDP-diacylglycerol. Fifth, CDP-diacylglycerol--glycerol-3-phosphate 3-phosphatidyltransferase synthesizes phosphatidylglycerophosphate (PGP). Sixth, phosphatidylglycerophosphatase and protein-tyrosine phosphatase dephosphorylates PGP to form phosphatidylglycerol (PG). Last, cardiolipin synthase catalyzes the synthesis of cardiolipin by transferring a phosphatidyl group from a second CDP-diacylglycerol to PG. It requires a divalent metal cation cofactor.

Proteins
Glycerol-3-phosphate dehydrogenase [NAD(+)], cytoplasmic (GPD1, P21695); 1-Acyl-sn-glycerol-3-phosphate acyltransferase epsilon (AGPAT5, Q9NUQ2); Phosphatidate cytidylyltransferase 2 (CDS2, O95674); CDP-diacylglycerol--glycerol-3-phosphate 3-phosphatidyltransferase, mitochondrial (PGS1, Q32NB8); Phosphatidylglycerophosphatase and protein-tyrosine phosphatase 1 (PTPMT1, Q8WUK0); Cardiolipin synthase (CRLS1, Q9UJA2); Glycerol-3-phosphate acyltransferase

Genes in the diagram
GPAM

Metabolites
Anteisotridecanoyl-CoA; Coenzyme A; Cytidine monophosphate; Cytidine triphosphate; Dihydroxyacetone phosphate; Glycerol 3-phosphate; Hydrogen Ion; LysoPA(a-13:0/0:0); NAD; NADH; Pentadecanoyl-CoA; PG(16:0/16:0); Phosphate; Pyrophosphate; Water

Reactions among these elements
1. Dihydroxyacetone phosphate + NADH => Glycerol 3-phosphate + NAD; enzyme: Glycerol-3-phosphate dehydrogenase [NAD(+)], cytoplasmic (GPD1)
2. Anteisotridecanoyl-CoA + Glycerol 3-phosphate => Coenzyme A + LysoPA(a-13:0/0:0); enzyme: Glycerol-3-phosphate acyltransferase (GPAM)

References
PMID 16678169, PMID 21173190, PMID 22409430, PMID 18238778, PMID 16460752, PMID 24549054, PMID 7772607, PMID 14702039, PMID 17974005